Pathway: Methane metabolism - Ochrobactrum sp. EEELCW01
KEGG pathway ocl00680
Organism: Ochrobactrum sp. EEELCW01 (Prokaryotes > Bacteria > Alphaproteobacteria > Ochrobactrum)
Derived from the reference map by orthology, which does not show that the pathway is active here.
Class: Metabolism > Energy metabolism

Methane is metabolized principally by methanotrophs and methanogens in the global carbon cycle. Methanotrophs consume methane as the only source of carbon, while methanogens produce methane as a metabolic byproduct. Methylotrophs, which are microorganisms that can obtain energy for growth by oxidizing one-carbon compounds, such as methanol and methane, are situated between methanotrophs and methanogens. Methanogens can obtain energy for growth by converting a limited number of substrates to methane under anaerobic conditions. Three types of methanogenic pathways are known: CO2 to methane, methanol to methane, and acetate to methane. Methanogens use 2-mercaptoethanesulfonate (CoM; coenzyme M) as the terminal methyl carrier in methanogenesis and have four enzymes for CoM biosynthesis. Coenzyme B-Coenzyme M heterodisulfide reductase (Hdr), requiring for the final reaction steps of methanogenic pathway, is divided into two types: cytoplasmic HdrABC in most methanogens and membrane-bound HdrED in Methanosarcina species. In methanotrophs and methyltrophs methane is oxidized to form formaldehyde, which is at the diverging point for further oxidation to CO2 for energy source and assimilation for biosynthesis. There are three pathways that convert formaldehyde to C2 or C3 compounds: serine pathway, ribulose monophosphate pathway, and xylulose monophosphate pathway. The first two pathways are found in prokaryotes and the third is found in yeast. As a special case of methylotrophs, various amines can be used as carbon sources in trimethylamine metabolism.

Serine biosynthesis, glycerate-3P => serine (module M00020, complete in this genome):
(1) 3-Phospho-D-glycerate => 3-Phosphonooxypyruvate. 3-Phospho-D-glycerate + NAD+ <=> 3-Phosphonooxypyruvate + NADH + H+ (R01513, EC 1.1.1.95). Catalysed by D-3-phosphoglycerate dehydrogenase / 2-oxoglutarate reductase: GTN27_10195, serA (GTN27_19220).
(2) 3-Phosphonooxypyruvate => O-Phospho-L-serine. O-Phospho-L-serine + 2-Oxoglutarate <=> 3-Phosphonooxypyruvate + L-Glutamate (R04173, EC 2.6.1.52). Catalysed by phosphoserine aminotransferase: GTN27_10200.
(3) O-Phospho-L-serine => L-Serine. O-Phospho-L-serine + H2O <=> L-Serine + Orthophosphate (R00582, EC 3.1.3.3). Catalysed by phosphoserine phosphatase: serB (GTN27_07740).

Formaldehyde assimilation, xylulose monophosphate pathway (module M00344, partly present):
(1) Formaldehyde => Glycerone. Reaction R01440. No gene is listed for this step.
(2) Glycerone => Glycerone phosphate. Reaction R01011. No gene is listed for this step.
(3) Glycerone phosphate <=> D-Fructose 1,6-bisphosphate. D-Fructose 1,6-bisphosphate <=> Glycerone phosphate + D-Glyceraldehyde 3-phosphate (R01068, EC 4.1.2.13). Catalysed by fructose-bisphosphate aldolase, class I: GTN27_10420; fructose-bisphosphate aldolase, class II: GTN27_20245.
(4) D-Fructose 1,6-bisphosphate => D-Fructose 6-phosphate. D-Fructose 1,6-bisphosphate + H2O <=> D-Fructose 6-phosphate + Orthophosphate (R00762, EC 3.1.3.11). Catalysed by fructose-1,6-bisphosphatase I: GTN27_20250; fructose-1,6-bisphosphatase II / sedoheptulose-1,7-bisphosphatase: glpX (GTN27_07175).

Further reactions:
- Glycine => L-Serine. 5,10-Methylenetetrahydrofolate + Glycine + H2O <=> Tetrahydrofolate + L-Serine (R00945, EC 2.1.2.1). Catalysed by glycine hydroxymethyltransferase: GTN27_04030.
- D-Glycerate => 2-Phospho-D-glycerate. D-Glycerate + ATP <=> 2-Phospho-D-glycerate + ADP (R08572, EC 2.7.1.165). Catalysed by glycerate 2-kinase: GTN27_02060.
- 2-Phospho-D-glycerate <=> Phosphoenolpyruvate. 2-Phospho-D-glycerate <=> Phosphoenolpyruvate + H2O (R00658, EC 4.2.1.11). Catalysed by enolase 1/2/3: GTN27_06490.
- Oxaloacetate => (S)-Malate. (S)-Malate + NAD+ <=> Oxaloacetate + NADH + H+ (R00342, EC 1.1.1.37). Catalysed by malate dehydrogenase: mdh (GTN27_11665).
- Acetate <=> Acetyl phosphate. ATP + Acetate <=> ADP + Acetyl phosphate (R00315, EC 2.7.2.1). Catalysed by acetate kinase: GTN27_21390.
- Acetyl phosphate <=> Acetyl-CoA. Acetyl-CoA + Orthophosphate <=> CoA + Acetyl phosphate (R00230, EC 2.3.1.8). Catalysed by phosphate acetyltransferase: pta (GTN27_17875), pta (GTN27_21680).
- Acetate <=> Acetyl-CoA. ATP + Acetate + CoA <=> AMP + Diphosphate + Acetyl-CoA (R00235, EC 6.2.1.1). Catalysed by acetyl-CoA synthetase: acs (GTN27_10815), GTN27_19195.
- (2S)-2-Phospholactate => (2S)-Lactyl-2-diphospho-5'-guanosine. (2S)-2-Phospholactate + GTP <=> (2S)-Lactyl-2-diphospho-5'-guanosine + Diphosphate (R09397, EC 2.7.7.68). Catalysed by 2-phospho-L-lactate/phosphoenolpyruvate guanylyltransferase: GTN27_07115.
- (2R)-3-Sulfolactate => 3-Sulfopyruvate. (2R)-3-Sulfolactate + NAD+ <=> 3-Sulfopyruvate + NADH + H+ (R07136, EC 1.1.1.37). Catalysed by malate dehydrogenase: mdh.
- L-Serine => 5,10-Methylenetetrahydromethanopterin. L-Serine + 5,6,7,8-Tetrahydromethanopterin <=> 5,10-Methylenetetrahydromethanopterin + Glycine + H2O (R09099, EC 2.1.2.1). Catalysed by glycine hydroxymethyltransferase: GTN27_04030.
- 2-Phospho-D-glycerate <=> 3-Phospho-D-glycerate (R01518, EC 5.4.2.11). Catalysed by 2,3-bisphosphoglycerate-dependent phosphoglycerate mutase: GTN27_09705.
- Phosphoenolpyruvate => Enolpyruvoyl-2-diphospho-5'-guanosine. Phosphoenolpyruvate + GTP <=> Enolpyruvoyl-2-diphospho-5'-guanosine + Diphosphate (R12646, EC 2.7.7.105). Catalysed by 2-phospho-L-lactate/phosphoenolpyruvate guanylyltransferase: GTN27_07115.
- Formate => CO2. Formate + NAD+ <=> H+ + CO2 + NADH (R00519, EC 1.17.1.9). Catalysed by formate dehydrogenase major subunit: fdnG (GTN27_20460); formate dehydrogenase iron-sulfur subunit: fdxH (GTN27_20455); formate dehydrogenase subunit gamma: GTN27_20450.
- Formaldehyde => Formate. Formaldehyde + NAD+ + H2O <=> Formate + NADH + H+ (R00604, EC 1.2.1.46). Catalysed by glutathione-independent formaldehyde dehydrogenase: fdhA (GTN27_18110).
- S-(Hydroxymethyl)glutathione => S-Formylglutathione. S-(Hydroxymethyl)glutathione + NAD+ <=> S-Formylglutathione + NADH + H+ (R06983, EC 1.1.1.284). Catalysed by S-(hydroxymethyl)glutathione dehydrogenase / alcohol dehydrogenase: GTN27_00740.
- S-Formylglutathione => Formate. S-Formylglutathione + H2O <=> Formate + Glutathione (R00527, EC 3.1.2.12). Catalysed by S-formylglutathione hydrolase: fghA (GTN27_00725).
- Dimethylamine => Methylamine. Dimethylamine + H2O + Electron-transferring flavoprotein <=> Methylamine + Formaldehyde + Reduced electron-transferring flavoprotein (R01588, EC 1.5.8.1). Catalysed by dimethylamine/trimethylamine dehydrogenase: GTN27_18995.
- Trimethylamine => Dimethylamine. Trimethylamine + H2O + Electron-transferring flavoprotein <=> Dimethylamine + Formaldehyde + Reduced electron-transferring flavoprotein (R02511, EC 1.5.8.2). Catalysed by dimethylamine/trimethylamine dehydrogenase: GTN27_18995.

Compounds on the reference map, across all species:
CO2; Pyruvate; Acetyl-CoA; Acetate; Oxaloacetate; Glycine; Glyoxylate; Formate; L-Serine; Formaldehyde; Phosphoenolpyruvate; L-Tyrosine; D-Fructose 6-phosphate; Tetrahydrofolate; Glycerone phosphate; D-Glyceraldehyde 3-phosphate; Methanol; 5,10-Methylenetetrahydrofolate; (S)-Malate; Hydroxypyruvate; Glycerone; 3-Phospho-D-glycerate; D-Ribulose 5-phosphate; Methylamine; Acetyl phosphate; D-Xylulose 5-phosphate; CO; D-Glycerate; 2-Oxoadipate; D-Fructose 1,6-bisphosphate; Tyramine; Dimethylamine; Trimethylamine; Sulfoacetaldehyde; 2-Phospho-D-glycerate; Methanofuran; Coenzyme F420; Formylmethanofuran; O-Phospho-L-serine; S-Formylglutathione; N-Methyl-L-glutamate; Reduced coenzyme F420; Trimethylamine N-oxide; 5,6,7,8-Tetrahydromethanopterin; 5-Formyl-5,6,7,8-tetrahydromethanopterin; Methane; 3-Phosphonooxypyruvate; Coenzyme M; 2-(Methylthio)ethanesulfonate; 5,10-Methenyltetrahydromethanopterin; L-Malyl-CoA; 5,10-Methylenetetrahydromethanopterin; 5-Methyl-5,6,7,8-tetrahydromethanopterin; Coenzyme B; 5-Amino-6-(1-D-ribitylamino)uracil; Coenzyme M 7-mercaptoheptanoylthreonine-phosphate heterodisulfide; 3-Sulfopyruvate; D-arabino-Hex-3-ulose 6-phosphate; (2R)-O-Phospho-3-sulfolactate; (2R)-3-Sulfolactate; S-(Hydroxymethyl)glutathione; (R)-(Homo)2-citrate; 2-Oxopimelate; 2-Oxosuberate; 7-Oxoheptanoic acid; 7-Mercaptoheptanoic acid; 7-Mercaptoheptanoylthreonine; (-)-threo-Iso(homo)2-citrate; (R)-(Homo)3-citrate; (-)-threo-Iso(homo)3-citrate; 5-Methyl-H4SPT; Tetrahydrosarcinapterin; Coenzyme F420-3; Coenzyme F420-1; Coenzyme F420-0; 7,8-Didemethyl-8-hydroxy-5-deazariboflavin; (2S)-Lactyl-2-diphospho-5'-guanosine; (2S)-2-Phospholactate; cis-(Homo)2-aconitate; cis-(Homo)3-aconitate; gamma-Glutamyltyramine; (5-Formylfuran-3-yl)methyl phosphate; [5-(Aminomethyl)furan-3-yl]methyl phosphate; [5-(Aminomethyl)furan-3-yl]methyl diphosphate; (4-{4-[2-(gamma-L-Glutamylamino)ethyl]phenoxymethyl}furan-2-yl)methanamine; 5-Amino-5-(4-hydroxybenzyl)-6-(D-ribitylimino)-5,6-dihydrouracil; Dehydro coenzyme F420-0; Enolpyruvoyl-2-diphospho-5'-guanosine

Modules complete in this genome:
- Serine biosynthesis, glycerate-3P => serine (M00020)

Related pathways:
- Glycolysis / Gluconeogenesis; Pentose phosphate pathway; Glycine, serine and threonine metabolism; Lysine biosynthesis; Glyoxylate and dicarboxylate metabolism; Other carbon fixation pathways; Riboflavin metabolism; Folate biosynthesis; Nitrogen metabolism; Sulfur metabolism
